AGORA2 Streptococcus pneumoniae GA47562: Nucleotide salvage pathway
Organism: Streptococcus pneumoniae GA47562
4 reactions and 4 genes.

reaction | equation | compartment | EC | gene rule | PMID
Adenine Phosphoribosyltransferase | Adenine + 5-Phospho-alpha-D-ribose 1-diphosphate -> AMP + Diphosphate | cytosol | 2.4.2.7, 2.4.2.8 | CN18_RS10200 | -
Guanine Phosphoribosyltransferase | Guanine + 5-Phospho-alpha-D-ribose 1-diphosphate -> GMP + Diphosphate | cytosol | 2.4.2.22, 2.4.2.7, 2.4.2.8 | CN18_RS13600 | -
Hypoxanthine Phosphoribosyltransferase (Hypoxanthine) | Hypoxanthine + 5-Phospho-alpha-D-ribose 1-diphosphate -> IMP + Diphosphate | cytosol | 2.4.2.8 | CN18_RS13600 | -
uracil phosphoribosyltransferase | 5-Phospho-alpha-D-ribose 1-diphosphate + uracil -> Diphosphate + UMP | cytosol | 2.4.2.9 | (CN18_RS06705 or CN18_RS07535) and CN18_RS06705 | -